1118059.3 (emmamglass/ProbioticsAndWomensHealth): Folate biosynthesis
Organism: Kallipyga massiliensis ph2
10 reactions and 8 genes.
The model file names no subsystems; reactions are grouped by the subsystem or pathway that their identifiers have in BiGG, VMH, KEGG or MetaCyc, so a group may be only a fragment of its pathway.
Identifiers like bhy:BHWA1_00524 are KEGG genes, often of other species, which seem to stand in for this genome's matching genes.

1. Molybdenum Cofactor Biosynthesis Protein 1, EC 4.1.99.18
   H2O + GTP -> 8-amino-2,12,12-trihydroxy-4,4a,5a,6,9,10,11,11a,12,12a-decahydro-[1,3,2]dioxaphosphinino[4',5':5,6]pyrano[3,2-g]pteridine 2-oxide + PPi + H+  (cytosol)
   Genes: bhy:BHWA1_00524 or cbei:LF65_03645

2. Dihydroneopterin Aldolase, EC 4.1.2.25
   Dihydroneopterin <-> Glycolaldehyde + 6-hydroxymethyl dihydropterin  (cytosol)
   Genes: rum:CK1_08030

3. 2-Amino-4-hydroxy-6-hydroxymethyl-7,8-dihydropteridine:4-, EC 2.5.1.15
   6-hydroxymethyl dihydropterin + ABEE <-> H2O + Dihydropteroate  (cytosol)
   Genes: blab:EYS05_15350

4. 7,8-dihydrofolate synthetase, EC 6.3.2.12, 6.3.2.17
   Dihydropteroate + ATP + L-Glutamate -> ADP + Phosphate + H+ + Dihydrofolate  (cytosol)
   Genes: ehr:EHR_07765 or fpra:CG447_11025

5. 2-amino-4-hydroxy-6-hydroxymethyldihydropteridine diphosphokinase, EC 2.7.6.3
   ATP + 6-hydroxymethyl dihydropterin <-> AMP + 2 H+ + 2-Amino-4-hydroxy-6-hydroxymethyl-7-8-dihydropteridinediphosphate  (cytosol)
   Genes: rum:CK1_08030

6. (2-amino-4-hydroxy-7,8-dihydropteridin-6-yl)methyl-diphosphate:4-aminobenzoate 2-amino-4-hydroxydihydropteridine-6-methenyltransferase, EC 2.5.1.15
   ABEE + 2-Amino-4-hydroxy-6-hydroxymethyl-7-8-dihydropteridinediphosphate -> PPi + Dihydropteroate  (cytosol)
   Genes: blab:EYS05_15350

7. Gtp 8,9-Hydrolase, EC 3.5.4.16
   H2O + GTP -> Formamidopyrimidine nucleoside triphosphate + H+  (cytosol)
   Genes: blab:EYS05_15360 or euu:ADJ67_04210

8. Formamidopyrimidine Nucleoside Triphosphate Amidohydrolase, EC 3.5.4.16
   H2O + Formamidopyrimidine nucleoside triphosphate <-> 2,5-Diaminopyrimidine nucleoside triphosphate + Formate + H+  (cytosol)
   Genes: blab:EYS05_15360 or euu:ADJ67_04210

9. 2,5-Diaminopyrimidine Nucleoside Triphosphate Mutase, EC 3.5.4.16
   2,5-Diaminopyrimidine nucleoside triphosphate <-> 2,5-Diamino-6-(5'-triphosphoryl-3',4'-trihydroxy-2'-oxopentyl)- amino-4-oxopyrimidine  (cytosol)
   Genes: blab:EYS05_15360 or euu:ADJ67_04210

10. 2-Amino-4-Hydroxy-6-(Erythro-1,2,3-Trihydroxypropyl) Dihydropteridine Triphosphate Hydrolase, EC 3.5.4.16
   2,5-Diamino-6-(5'-triphosphoryl-3',4'-trihydroxy-2'-oxopentyl)- amino-4-oxopyrimidine -> 7,8-Dihydroneopterin 3'-triphosphate + H2O  (cytosol)
   Genes: blab:EYS05_15360 or euu:ADJ67_04210